A KEGG organism pathway
Organism: Enterobacter sp. E20 (Prokaryotes > Bacteria > Enterobacteria > Enterobacter)
Derived from the reference map by orthology, which does not show that the pathway is active here.
Only part of this genome's gene assignments is listed here.

Reaction sequence 1 (genes listed for only part of it)
Step 1: alpha-D-Glucose => alpha-D-Glucose 6-phosphate. ATP + alpha-D-Glucose <=> ADP + alpha-D-Glucose 6-phosphate (R01786, EC 2.7.1.2). Catalysed by glucokinase: glk (NI40_015940).
Step 2: alpha-D-Glucose 6-phosphate <=> D-Fructose 6-phosphate (R13199, EC 5.3.1.9). Catalysed by glucose-6-phosphate isomerase: pgi (NI40_001150).
Step 3: D-Fructose 6-phosphate => D-Fructose 1,6-bisphosphate. ATP + D-Fructose 6-phosphate <=> ADP + D-Fructose 1,6-bisphosphate (R00756, EC 2.7.1.11). Catalysed by 6-phosphofructokinase 1: NI40_021780.
Step 4: D-Fructose 1,6-bisphosphate <=> Glycerone phosphate + D-Glyceraldehyde 3-phosphate (R01068, EC 4.1.2.13). Catalysed by fructose-bisphosphate aldolase, class II: NI40_001725, NI40_018260.
Step 5: Glycerone phosphate <=> D-Glyceraldehyde 3-phosphate. Reaction R01015.
Step 6: D-Glyceraldehyde 3-phosphate <=> 3-Phospho-D-glyceroyl phosphate. D-Glyceraldehyde 3-phosphate + Orthophosphate + NAD+ <=> 3-Phospho-D-glyceroyl phosphate + NADH + H+ (R01061, EC 1.2.1.12). Catalysed by glyceraldehyde 3-phosphate dehydrogenase (phosphorylating): NI40_013250.
Step 7: 3-Phospho-D-glyceroyl phosphate <=> 3-Phospho-D-glycerate. Reaction R01512.
Step 8: 3-Phospho-D-glycerate <=> 2-Phospho-D-glycerate. 2-Phospho-D-glycerate <=> 3-Phospho-D-glycerate (R01518, EC 5.4.2.11). Catalysed by 2,3-bisphosphoglycerate-dependent phosphoglycerate mutase: gpmA (NI40_006170); 2,3-bisphosphoglycerate-dependent phosphoglycerate mutase: NI40_003145.
Step 9: 2-Phospho-D-glycerate <=> Phosphoenolpyruvate. 2-Phospho-D-glycerate <=> Phosphoenolpyruvate + H2O (R00658, EC 4.2.1.11). Catalysed by enolase 1/2/3: eno (NI40_017700).
Step 10: Phosphoenolpyruvate => Pyruvate. ATP + Pyruvate <=> ADP + Phosphoenolpyruvate (R00200, EC 2.7.1.40). Catalysed by pyruvate kinase: NI40_009500, NI40_013625.

Reaction sequence 2 (genes listed for only part of it)
Step 1: 2-Oxoglutarate + Enzyme N6-(lipoyl)lysine => [Dihydrolipoyllysine-residue succinyltransferase] S-succinyldihydrolipoyllysine. Reaction R00621 then R03316 or R01700.
Step 2: [Dihydrolipoyllysine-residue succinyltransferase] S-succinyldihydrolipoyllysine => Succinyl-CoA + Enzyme N6-(dihydrolipoyl)lysine. Succinyl-CoA + Enzyme N6-(dihydrolipoyl)lysine <=> CoA + [Dihydrolipoyllysine-residue succinyltransferase] S-succinyldihydrolipoyllysine (R02570, EC 2.3.1.61). Catalysed by 2-oxoglutarate dehydrogenase E2 component (dihydrolipoamide succinyltransferase): NI40_006055.
Step 3: Enzyme N6-(dihydrolipoyl)lysine => Enzyme N6-(lipoyl)lysine. Enzyme N6-(dihydrolipoyl)lysine + NAD+ <=> Enzyme N6-(lipoyl)lysine + NADH + H+ (R07618, EC 1.8.1.4). Catalysed by dihydrolipoyl dehydrogenase: NI40_003645.
Step 4: Succinyl-CoA <=> Succinate. ATP + Succinate + CoA <=> ADP + Orthophosphate + Succinyl-CoA (R00405, EC 6.2.1.5). Catalysed by succinyl-CoA synthetase beta subunit: sucC (NI40_006060).
Step 5: Succinate <=> Fumarate. Quinone + Succinate <=> Hydroquinone + Fumarate (R02164, EC 1.3.5.1). Catalysed by succinate dehydrogenase flavoprotein subunit: sdhA (NI40_006040); succinate dehydrogenase iron-sulfur subunit: sdhB (NI40_006045); succinate dehydrogenase cytochrome b subunit: sdhC (NI40_006030); succinate dehydrogenase membrane anchor subunit: sdhD (NI40_006035); succinate dehydrogenase flavoprotein subunit: NI40_002095; succinate dehydrogenase iron-sulfur subunit: NI40_002090; succinate dehydrogenase subunit C: NI40_002085; succinate dehydrogenase subunit D: NI40_002080.
Step 6: Fumarate <=> (S)-Malate. (S)-Malate <=> Fumarate + H2O (R01082, EC 4.2.1.2). Catalysed by fumarate hydratase, class I: NI40_009815, NI40_014235; fumarate hydratase, class II: fumC (NI40_009820).
Step 7: (S)-Malate => Oxaloacetate. (S)-Malate + NAD+ <=> Oxaloacetate + NADH + H+ (R00342, EC 1.1.1.37). Catalysed by malate dehydrogenase: NI40_019945. Alternatively: (S)-Malate + Quinone <=> Oxaloacetate + Hydroquinone (R00361, EC 1.1.5.4). Catalysed by malate dehydrogenase (quinone): NI40_015360.

Reaction sequence 3
Step 1: Acetyl-CoA + Oxaloacetate <=> Citrate. Citrate + CoA <=> Acetyl-CoA + H2O + Oxaloacetate (R00351, EC 2.3.3.1). Catalysed by citrate synthase: gltA (NI40_006025).
Step 2: Citrate => cis-Aconitate. Citrate <=> cis-Aconitate + H2O (R01325, EC 4.2.1.3). Catalysed by aconitate hydratase: NI40_012635; aconitate hydratase 2 / 2-methylisocitrate dehydratase: NI40_003660.
Step 3: cis-Aconitate => Isocitrate. Isocitrate <=> cis-Aconitate + H2O (R01900, EC 4.2.1.3). Catalysed by aconitate hydratase: NI40_012635; aconitate hydratase 2 / 2-methylisocitrate dehydratase: NI40_003660.
Step 4: Isocitrate => Glyoxylate. Isocitrate <=> Succinate + Glyoxylate (R00479, EC 4.1.3.1). Catalysed by isocitrate/methylisocitrate lyase: NI40_001095.
Step 5: Acetyl-CoA + Glyoxylate <=> (S)-Malate. (S)-Malate + CoA <=> Acetyl-CoA + H2O + Glyoxylate (R00472, EC 2.3.3.9). Catalysed by malate synthase: NI40_001090.
Step 6: (S)-Malate <=> Oxaloacetate. Reaction R00342 (NI40_019945), as in step 7 of reaction sequence 2.

Reaction sequence 4
Step 1: Glycine + Lipoylprotein <=> [Protein]-S8-aminomethyldihydrolipoyllysine + CO2 (R03425, EC 1.4.4.2). Catalysed by glycine cleavage system P protein (glycine dehydrogenase): NI40_018185.
Step 2: [Protein]-S8-aminomethyldihydrolipoyllysine + Tetrahydrofolate <=> Dihydrolipoylprotein + 5,10-Methylenetetrahydrofolate + Ammonia (R04125, EC 2.1.2.10). Catalysed by glycine cleavage system T protein (aminomethyltransferase): gcvT (NI40_018195).
Step 3: Dihydrolipoylprotein => Lipoylprotein. Dihydrolipoylprotein + NAD+ <=> Lipoylprotein + NADH + H+ (R03815, EC 1.8.1.4). Catalysed by dihydrolipoyl dehydrogenase: NI40_003645.
Step 4: From the substrate of step 2: Glycine + Tetrahydrofolate => Ammonia + 5,10-Methylenetetrahydrofolate. Glycine + Tetrahydrofolate + NAD+ <=> 5,10-Methylenetetrahydrofolate + Ammonia + CO2 + NADH + H+ (R01221, EC 1.4.1.27). Catalysed by glycine cleavage system P protein (glycine dehydrogenase): NI40_018185; dihydrolipoyl dehydrogenase: NI40_003645; glycine cleavage system T protein (aminomethyltransferase): gcvT; glycine cleavage system H protein: NI40_018190.

Reaction sequence 5
Step 1: Pyruvate + Thiamin diphosphate => 2-(alpha-Hydroxyethyl)thiamine diphosphate. Pyruvate + Thiamin diphosphate <=> 2-(alpha-Hydroxyethyl)thiamine diphosphate + CO2 (R00014, EC 1.2.4.1). Catalysed by pyruvate dehydrogenase E1 component: aceE (NI40_003635).
Step 2: 2-(alpha-Hydroxyethyl)thiamine diphosphate + Enzyme N6-(lipoyl)lysine <=> [Dihydrolipoyllysine-residue acetyltransferase] S-acetyldihydrolipoyllysine + Thiamin diphosphate (R03270, EC 1.2.4.1). Catalysed by pyruvate dehydrogenase E1 component: aceE.
Step 3: [Dihydrolipoyllysine-residue acetyltransferase] S-acetyldihydrolipoyllysine => Acetyl-CoA + Enzyme N6-(dihydrolipoyl)lysine. Acetyl-CoA + Enzyme N6-(dihydrolipoyl)lysine <=> CoA + [Dihydrolipoyllysine-residue acetyltransferase] S-acetyldihydrolipoyllysine (R02569, EC 2.3.1.12). Catalysed by pyruvate dehydrogenase E2 component (dihydrolipoyllysine-residue acetyltransferase): aceF (NI40_003640).
Alternative to steps 1-3: Pyruvate => Acetyl-CoA. Pyruvate + CoA + NAD+ <=> Acetyl-CoA + CO2 + NADH + H+ (R00209, EC 1.2.1.104). Catalysed by pyruvate dehydrogenase E1 component: aceE; dihydrolipoyl dehydrogenase: NI40_003645; pyruvate dehydrogenase E2 component (dihydrolipoyllysine-residue acetyltransferase): aceF. Alternatively: 2 Reduced ferredoxin + Acetyl-CoA + CO2 + 2 H+ <=> 2 Oxidized ferredoxin + Pyruvate + CoA (R01196, EC 1.2.7.1). Catalysed by pyruvate-ferredoxin/flavodoxin oxidoreductase: NI40_011970. Alternatively: Pyruvate + CoA + Oxidized flavodoxin <=> Acetyl-CoA + CO2 + Reduced flavodoxin (R10866, EC 1.2.8.1). Catalysed by pyruvate-ferredoxin/flavodoxin oxidoreductase: NI40_011970.
Step 4: Enzyme N6-(dihydrolipoyl)lysine => Enzyme N6-(lipoyl)lysine. Reaction R07618 (NI40_003645), as in step 3 of reaction sequence 2.

Reaction sequence 6
Step 1: L-Serine => O-Acetyl-L-serine. L-Serine + Acetyl-CoA <=> O-Acetyl-L-serine + CoA (R00586, EC 2.3.1.30). Catalysed by serine O-acetyltransferase: cysE (NI40_000615).
Step 2: O-Acetyl-L-serine + Hydrogen sulfide => L-Cysteine. O-Acetyl-L-serine + Hydrogen sulfide <=> L-Cysteine + Acetate (R00897, EC 2.5.1.47). Catalysed by cysteine synthase: NI40_004720.

Reaction sequence 7 (genes listed for only part of it)
Step 1: beta-D-Glucose 6-phosphate => D-Glucono-1,5-lactone 6-phosphate. Reaction R02736.
Step 2: D-Glucono-1,5-lactone 6-phosphate => 6-Phospho-D-gluconate. D-Glucono-1,5-lactone 6-phosphate + H2O <=> 6-Phospho-D-gluconate (R02035, EC 3.1.1.31). Catalysed by 6-phosphogluconolactonase: NI40_006230.
Step 3: 6-Phospho-D-gluconate => 2-Dehydro-3-deoxy-6-phospho-D-gluconate. Reaction R02036.
Step 4: 2-Dehydro-3-deoxy-6-phospho-D-gluconate <=> D-Glyceraldehyde 3-phosphate + Pyruvate (R05605, EC 4.1.2.14). Catalysed by 2-dehydro-3-deoxyphosphogluconate aldolase / (4S)-4-hydroxy-2-oxoglutarate aldolase: NI40_013605.

Reaction sequence 8
Step 1: Acetyl-CoA <=> Acetyl phosphate. Acetyl-CoA + Orthophosphate <=> CoA + Acetyl phosphate (R00230, EC 2.3.1.8). Catalysed by phosphate acetyltransferase: NI40_015630.
Step 2: Acetyl phosphate <=> Acetate. ATP + Acetate <=> ADP + Acetyl phosphate (R00315, EC 2.7.2.1). Catalysed by acetate kinase: NI40_015625.

Reaction sequence 9 (genes listed for only part of it)
Step 1: Acetyl-CoA <=> Pyruvate. Reaction R01196 (NI40_011970), as in the alternative to steps 1-3 of reaction sequence 5. Alternatively: Reaction R10866 (NI40_011970), as in the alternative to steps 1-3 of reaction sequence 5.
Step 2: Pyruvate => Phosphoenolpyruvate. ATP + Pyruvate + H2O <=> AMP + Phosphoenolpyruvate + Orthophosphate (R00199, EC 2.7.9.2). Catalysed by pyruvate, water dikinase: NI40_009395.
Step 3: Phosphoenolpyruvate => Oxaloacetate. Orthophosphate + Oxaloacetate <=> H2O + Phosphoenolpyruvate + CO2 (R00345, EC 4.1.1.31). Catalysed by phosphoenolpyruvate carboxylase: NI40_021635.
Step 4: Oxaloacetate <=> (S)-Malate. Reaction R00342 (NI40_019945), as in step 7 of reaction sequence 2.
Step 5: (S)-Malate <=> Fumarate. Reaction R01082 (NI40_009815, NI40_014235, fumC), as in step 6 of reaction sequence 2.
Step 6: Fumarate <=> Succinate. Reaction R02164 (sdhA, sdhB, sdhC, sdhD, NI40_002095, NI40_002090, NI40_002085, NI40_002080), as in step 5 of reaction sequence 2.
Step 7: Succinate <=> Succinyl-CoA. Reaction R00405 (sucC), as in step 4 of reaction sequence 2.
Step 8: Succinyl-CoA <=> 2-Oxoglutarate. Reaction R01197.
Step 9: 2-Oxoglutarate <=> Isocitrate. Reaction R00267.
Step 10: Isocitrate => cis-Aconitate. Reaction R01900 (NI40_012635, NI40_003660), as in step 3 of reaction sequence 3.
Step 11: cis-Aconitate => Citrate. Reaction R01325 (NI40_012635, NI40_003660), as in step 2 of reaction sequence 3.
Step 12: Citrate => (3S)-Citryl-CoA. Reaction R01322.
Step 13: (3S)-Citryl-CoA => Oxaloacetate + Acetyl-CoA. Reaction R00354.

Reaction sequence 10 (genes listed for only part of it)
Step 1: beta-D-Glucose 6-phosphate => D-Glucono-1,5-lactone 6-phosphate. Reaction R02736 or R10907.
Step 2: D-Glucono-1,5-lactone 6-phosphate => 6-Phospho-D-gluconate. Reaction R02035 (NI40_006230), as in step 2 of reaction sequence 7.
Step 3: 6-Phospho-D-gluconate => D-Ribulose 5-phosphate. 6-Phospho-D-gluconate + NADP+ <=> D-Ribulose 5-phosphate + CO2 + NADPH + H+ (R01528, EC 1.1.1.44). Catalysed by 6-phosphogluconate dehydrogenase: NI40_014510. Alternatively: 6-Phospho-D-gluconate + NAD+ <=> D-Ribulose 5-phosphate + CO2 + NADH + H+ (R10221, EC 1.1.1.343). Catalysed by 6-phosphogluconate dehydrogenase: NI40_014510.
Step 4: D-Ribulose 5-phosphate <=> D-Xylulose 5-phosphate. Reaction R01529.
Step 5: From the product of step 3: D-Ribulose 5-phosphate <=> D-Ribose 5-phosphate. D-Ribose 5-phosphate <=> D-Ribulose 5-phosphate (R01056, EC 5.3.1.6). Catalysed by ribose 5-phosphate isomerase A: NI40_018235.
Step 6: D-Ribose 5-phosphate + D-Xylulose 5-phosphate <=> Sedoheptulose 7-phosphate + D-Glyceraldehyde 3-phosphate. Reaction R01641.
Step 7: Sedoheptulose 7-phosphate + D-Glyceraldehyde 3-phosphate <=> D-Erythrose 4-phosphate + D-Fructose 6-phosphate (R08575, EC 2.2.1.2). Catalysed by transaldolase: NI40_003215.
Step 8: D-Erythrose 4-phosphate + D-Xylulose 5-phosphate <=> D-Fructose 6-phosphate + D-Glyceraldehyde 3-phosphate. Reaction R01067.
Step 9: D-Fructose 6-phosphate <=> alpha-D-Glucose 6-phosphate. Reaction R13199 (pgi), as in step 2 of reaction sequence 1.
Step 10: alpha-D-Glucose 6-phosphate <=> beta-D-Glucose 6-phosphate (R02739, EC 5.3.1.9). Catalysed by glucose-6-phosphate isomerase: pgi.

Reaction sequence 11 (genes listed for only part of it)
Step 1: 3-Phospho-D-glycerate => 3-Phosphonooxypyruvate. Reaction R01513.
Step 2: 3-Phosphonooxypyruvate => O-Phospho-L-serine. O-Phospho-L-serine + 2-Oxoglutarate <=> 3-Phosphonooxypyruvate + L-Glutamate (R04173, EC 2.6.1.52). Catalysed by phosphoserine aminotransferase: NI40_007110.
Step 3: O-Phospho-L-serine => L-Serine. O-Phospho-L-serine + H2O <=> L-Serine + Orthophosphate (R00582, EC 3.1.3.3). Catalysed by phosphoserine phosphatase: serB (NI40_003100).

Further reactions
Acetyl-CoA => Malonyl-CoA. ATP + Acetyl-CoA + HCO3- <=> ADP + Orthophosphate + Malonyl-CoA (R00742, EC 6.4.1.2). Catalysed by acetyl-CoA carboxylase, biotin carboxylase subunit: NI40_020060; acetyl-CoA carboxylase carboxyl transferase subunit alpha: NI40_003945; acetyl-CoA carboxylase carboxyl transferase subunit beta: NI40_015750; acetyl-CoA carboxylase biotin carboxyl carrier protein: NI40_020055.
3-Hydroxypropionyl-CoA => Propenoyl-CoA. 3-Hydroxypropionyl-CoA <=> Propenoyl-CoA + H2O (R03045, EC 4.2.1.17). Catalysed by 3-hydroxyacyl-CoA dehydrogenase / enoyl-CoA hydratase / 3-hydroxybutyryl-CoA epimerase: fadJ (NI40_015835); 3-hydroxyacyl-CoA dehydrogenase / enoyl-CoA hydratase / 3-hydroxybutyryl-CoA epimerase / enoyl-CoA isomerase: fadB (NI40_021180).
Crotonoyl-CoA <=> (S)-3-Hydroxybutanoyl-CoA. (S)-3-Hydroxybutanoyl-CoA <=> Crotonoyl-CoA + H2O (R03026, EC 4.2.1.17). Catalysed by 3-hydroxyacyl-CoA dehydrogenase / enoyl-CoA hydratase / 3-hydroxybutyryl-CoA epimerase: fadJ; 3-hydroxyacyl-CoA dehydrogenase / enoyl-CoA hydratase / 3-hydroxybutyryl-CoA epimerase / enoyl-CoA isomerase: fadB.
(S)-3-Hydroxybutanoyl-CoA <=> Acetoacetyl-CoA. (S)-3-Hydroxybutanoyl-CoA + NAD+ <=> Acetoacetyl-CoA + NADH + H+ (R01975, EC 1.1.1.35). Catalysed by 3-hydroxyacyl-CoA dehydrogenase / enoyl-CoA hydratase / 3-hydroxybutyryl-CoA epimerase: fadJ; 3-hydroxyacyl-CoA dehydrogenase / enoyl-CoA hydratase / 3-hydroxybutyryl-CoA epimerase / enoyl-CoA isomerase: fadB.
Acetoacetyl-CoA <=> Acetyl-CoA. 2 Acetyl-CoA <=> CoA + Acetoacetyl-CoA (R00238, EC 2.3.1.9). Catalysed by acetyl-CoA C-acetyltransferase: NI40_009335, NI40_018000.
D-Erythrose 4-phosphate + Glycerone phosphate => Sedoheptulose 1,7-bisphosphate. Sedoheptulose 1,7-bisphosphate <=> Glycerone phosphate + D-Erythrose 4-phosphate (R01829, EC 4.1.2.13). Catalysed by fructose-bisphosphate aldolase, class II: NI40_001725, NI40_018260.
Hydrogen peroxide => Oxygen. 2 Hydrogen peroxide <=> Oxygen + 2 H2O (R00009, EC 1.11.1.6). Catalysed by catalase: NI40_004270, katE (NI40_009210).
Glycine => L-Serine. 5,10-Methylenetetrahydrofolate + Glycine + H2O <=> Tetrahydrofolate + L-Serine (R00945, EC 2.1.2.1). Catalysed by glycine hydroxymethyltransferase: NI40_016595.
(S)-Malate <=> Pyruvate. (S)-Malate + NAD+ <=> Pyruvate + CO2 + NADH + H+ (R00214, EC 1.1.1.38). Catalysed by malate dehydrogenase (oxaloacetate-decarboxylating): NI40_011580, NI40_011775.
Acetate => Acetyl-CoA. ATP + Acetate + CoA <=> AMP + Diphosphate + Acetyl-CoA (R00235, EC 6.2.1.1). Catalysed by acetyl-CoA synthetase: NI40_001675.
CO2 => Formate. CO2 + Hydrogen <=> Formate (R12754, EC 1.17.98.5). Catalysed by formate dehydrogenase (hydrogenase) / hydrogen-dependent carbon dioxide reductase: NI40_001705.
5,10-Methylenetetrahydrofolate => 5-Methyltetrahydrofolate. 5-Methyltetrahydrofolate + NAD+ <=> 5,10-Methylenetetrahydrofolate + NADH + H+ (R07168, EC 1.5.1.54). Catalysed by methylenetetrahydrofolate reductase (NADH): metF (NI40_021660).
Oxaloacetate => Phosphoenolpyruvate. ATP + Oxaloacetate <=> ADP + Phosphoenolpyruvate + CO2 (R00341, EC 4.1.1.49). Catalysed by phosphoenolpyruvate carboxykinase (ATP): NI40_020635.
(S)-Malate <=> Pyruvate + CO2. (S)-Malate + NADP+ <=> Pyruvate + CO2 + NADPH + H+ (R00216, EC 1.1.1.40). Catalysed by malate dehydrogenase (oxaloacetate-decarboxylating)(NADP+): NI40_016140.
Citrate <=> Isocitrate (R01324, EC 4.2.1.3). Catalysed by aconitate hydratase: NI40_012635; aconitate hydratase 2 / 2-methylisocitrate dehydratase: NI40_003660.
(Z)-But-2-ene-1,2,3-tricarboxylate <=> (2S,3R)-3-Hydroxybutane-1,2,3-tricarboxylate. (2S,3R)-3-Hydroxybutane-1,2,3-tricarboxylate <=> (Z)-But-2-ene-1,2,3-tricarboxylate + H2O (R04425, EC 4.2.1.99). Catalysed by aconitate hydratase 2 / 2-methylisocitrate dehydratase: NI40_003660.
2-Oxoglutarate => Succinyl-CoA. 2-Oxoglutarate + CoA + NAD+ <=> Succinyl-CoA + CO2 + NADH + H+ (R08549, EC 1.2.1.105). Catalysed by dihydrolipoyl dehydrogenase: NI40_003645; 2-oxoglutarate dehydrogenase E2 component (dihydrolipoamide succinyltransferase): NI40_006055.
alpha-D-Glucose 6-phosphate <=> beta-D-Fructose 6-phosphate (R02740, EC 5.3.1.9). Catalysed by glucose-6-phosphate isomerase: pgi.
L-Serine => Ammonia + Pyruvate. L-Serine <=> Pyruvate + Ammonia (R00220, EC 4.3.1.19). Catalysed by threonine dehydratase: NI40_019460.
Ammonia => Carbamoyl phosphate. ATP + Ammonia + HCO3- <=> ADP + Carbamoyl phosphate + H2O (R00150, EC 2.7.2.2). Catalysed by carbamate kinase: NI40_002555, NI40_017140.
Formate => CO2. Formate + NAD+ <=> H+ + CO2 + NADH (R00519, EC 1.17.1.9). Catalysed by formate dehydrogenase: NI40_012460; formate dehydrogenase major subunit: NI40_021895, NI40_021900; formate dehydrogenase iron-sulfur subunit: NI40_021905; formate dehydrogenase subunit gamma: NI40_021910.
D-Gluconic acid => 6-Phospho-D-gluconate. ATP + D-Gluconic acid <=> ADP + 6-Phospho-D-gluconate (R01737, EC 2.7.1.12). Catalysed by gluconokinase: gntK (NI40_001360).
Formaldehyde => Formate. Formaldehyde + NAD+ + H2O <=> Formate + NADH + H+ (R00604, EC 1.2.1.46). Catalysed by glutathione-independent formaldehyde dehydrogenase: NI40_018735.
Formaldehyde => Formate. S-(Hydroxymethyl)glutathione + NAD+ <=> S-Formylglutathione + NADH + H+ (R06983, EC 1.1.1.284). Catalysed by S-(hydroxymethyl)glutathione dehydrogenase / alcohol dehydrogenase: NI40_010865, NI40_018690.

The pathway described above: Carbon metabolism - Enterobacter sp. E20
KEGG pathway enx01200
Class: Pathway map

Carbon metabolism is the most basic aspect of life. This map presents an overall view of central carbon metabolism, where the number of carbons is shown for each compound denoted by a circle, excluding a cofactor (CoA, CoM, THF, or THMPT) that is replaced by an asterisk. The map contains carbon utilization pathways of glycolysis (map00010), pentose phosphate pathway (map00030), and citrate cycle (map00020), and six known carbon fixation pathways (map00710 and map00720) as well as some pathways of methane metabolism (map00680). The six carbon fixation pathways are: (1) reductive pentose phosphate cycle (Calvin cycle) in plants and cyanobacteria that perform oxygenic photosynthesis, (2) reductive citrate cycle in photosynthetic green sulfur bacteria and some chemolithoautotrophs, (3) 3-hydroxypropionate bi-cycle in photosynthetic green nonsulfur bacteria, two variants of 4-hydroxybutyrate pathways in Crenarchaeota called (4) hydroxypropionate-hydroxybutyrate cycle and (5) dicarboxylate-hydroxybutyrate cycle, and (6) reductive acetyl-CoA pathway in methanogenic bacteria.

Modules complete in this genome
Cysteine biosynthesis, serine => cysteine (M00021)
Citrate cycle, first carbon oxidation, oxaloacetate => 2-oxoglutarate (M00010)
Citrate cycle, second carbon oxidation, 2-oxoglutarate => oxaloacetate (M00011)
Glyoxylate cycle (M00012)
Glycolysis, core module involving three-carbon compounds (M00002)
Glycolysis (Embden-Meyerhof pathway), glucose => pyruvate (M00001)
Pentose phosphate pathway, non-oxidative phase, fructose-6P => ribose-5P (M00007)
Entner-Doudoroff pathway, glucose-6P => glyceraldehyde-3P + pyruvate (M00008)
Glycine cleavage system (M00621)
Phosphate acetyltransferase-acetate kinase pathway, acetyl-CoA => acetate (M00579)
CAM (Crassulacean acid metabolism), dark (M00168)
Pyruvate oxidation, pyruvate => acetyl-CoA (M00307)
